One subsystem of P3_D2 (Mvgnu/glyclact), a genome-scale metabolic model of an organism or community that the file does not name: 6 reactions and 3 genes.
The model file names no subsystems; reactions are grouped by the subsystem or pathway that their identifiers have in BiGG, VMH, KEGG or MetaCyc, so a group may be only a fragment of its pathway.

1. Chloramphenicol extrusion via ABC system
   ATP [cytosol] + Chloramphenicol [cytosol] + H2O [cytosol] => ADP [cytosol] + Chloramphenicol [extracellular space] + H+ [cytosol] + Phosphate [cytosol]
   Genes: HCFLCFEL_00769

2. Formaldehyde extrusion  pp
   Formaldehyde [cytosol] + H+ [periplasm] => Formaldehyde [periplasm] + H+ [cytosol]
   Genes: HCFLCFEL_00724

3. Indole 3 acetic acid export  periplasm
   H+ [periplasm] + Indole 3 acetate [cytosol] => H+ [cytosol] + Indole 3 acetate [periplasm]

4. Phenylethanol extrusiont via ABC system
   ATP [cytosol] + H2O [cytosol] + Phenylethyl alcohol [cytosol] => ADP [cytosol] + H+ [cytosol] + Phenylethyl alcohol [extracellular space] + Phosphate [cytosol]
   Genes: HCFLCFEL_00769

5. Toluene  transport out via proton antiport  cytosolperiplasm
   H+ [periplasm] + Toluene [cytosol] => H+ [cytosol] + Toluene [periplasm]
   Genes: HCFLCFEL_01934

6. Tetracycline Efflux  MSF
   H+ [periplasm] + Tetracycline [cytosol] => H+ [cytosol] + Tetracycline [periplasm]
   Genes: HCFLCFEL_01934

Genes: HCFLCFEL_00769, HCFLCFEL_00724, HCFLCFEL_01934

Subsystem: Transport, solvent extrusion